flavin biosynthesis I (bacteria and plants) in an organism or community that the file does not name
Subsystem of SGB_006 (petemeng/metagenomics-best-practices), a genome-scale metabolic model of an organism or community that the file does not name. It holds 10 reactions and 8 genes.

1. GTP 7,8-8,9-dihydrolase (diphosphate-forming) (rxn00300_c0), EC 3.5.4.25
   3 H2O + GTP -> PPi + 3 H+ + Formate + 2,5-Diamino-6-(5'-phosphoribosylamino)-4-pyrimidineone  (cytosol)
   Genes: SGB_006__k141_21668_5 or SGB_006__k141_33444_4

2. 2,5-Diamino-6-hydroxy-4-(5-phosphoribosylamino)-pyrimidine 2-aminohydrolase (rxn02475_c0), EC 3.5.4.26
   H2O + H+ + 2,5-Diamino-6-(5'-phosphoribosylamino)-4-pyrimidineone -> NH3 + 5-Amino-6--5-phosphoribosylaminouracil  (cytosol)
   Genes: SGB_006__k141_21668_7

3. 5-amino-6-(5-phosphoribitylamino)uracil:NADP+ 1'-oxidoreductase (rxn02474_c0), EC 1.1.1.193
   NADP + 5-Amino-6--5-phosphoribitylaminouracil <-> H+ + NADPH + 5-Amino-6--5-phosphoribosylaminouracil  (cytosol)
   Genes: SGB_006__k141_21668_7

4. D-ribulose 5-phosphate formate-lyase (L-3,4-dihydroxybutan-2-one 4-phosphate-forming) (rxn05040_c0), EC 4.1.99.12
   D-Ribulose5-phosphate -> H+ + Formate + 3-4-dihydroxy-2-butanone4-phosphate  (cytosol)
   Genes: SGB_006__k141_21668_5 or SGB_006__k141_23526_8

5. 5-amino-6-(D-ribitylamino)uracil butanedionetransferase (rxn03080_c0), EC 2.5.1.78
   4--1-D-Ribitylamino-5-aminouracil + 3-4-dihydroxy-2-butanone4-phosphate <-> 2 H2O + Phosphate + H+ + 6-7-Dimethyl-8--1-D-ribityllumazine  (cytosol)
   Genes: SGB_006__k141_21668_4

6. 6,7-Dimethyl-8-(1-D-ribityl)lumazine:6,7-dimethyl-8-(1-D-ribityl)lumazine 2,3-butanediyltransferase (rxn00048_c0), EC 2.5.1.9
   H+ + 2 6-7-Dimethyl-8--1-D-ribityllumazine -> Riboflavin + 4--1-D-Ribitylamino-5-aminouracil  (cytosol)
   Genes: SGB_006__k141_2078_3 or SGB_006__k141_21668_6

7. ATP:riboflavin 5'-phosphotransferase (rxn00392_c0), EC 2.7.1.26
   Riboflavin + ATP -> H+ + ADP + FMN  (cytosol)
   Genes: SGB_006__k141_41879_5

8. ATP:FMN adenylyltransferase (rxn00122_c0), EC 2.7.7.2
   ATP + FMN <-> PPi + FAD  (cytosol)
   Genes: SGB_006__k141_41879_5

9. 2,5-diamino-6-ribitylamino-4(3H)-pyrimidinone 5'-phosphate deaminase (rxn10506_c0), EC 3.5.4.26
   H2O + H+ + 2,5-diamino-6-ribitylamino-4(3H)-pyrimidinone 5'-phosphate -> NH3 + 5-Amino-6--5-phosphoribitylaminouracil  (cytosol)
   Genes: SGB_006__k141_21668_7

10. pyrimidine phosphatase (rxn05039_c0), EC 3.1.3.104
   H2O + 5-Amino-6--5-phosphoribitylaminouracil -> Phosphate + 4--1-D-Ribitylamino-5-aminouracil  (cytosol)

Genes: SGB_006__k141_2078_3, SGB_006__k141_21668_6, SGB_006__k141_41879_5, SGB_006__k141_21668_5, SGB_006__k141_33444_4, SGB_006__k141_21668_7, SGB_006__k141_21668_4, SGB_006__k141_23526_8